pyrimidine deoxyribonucleotides de novo biosynthesis I in Ruminococcus champanellensis 18P13 = JCM 17042
Subsystem of Generated by homology with MetaCyc database (JunGeng/Microbiota-D3), a genome-scale metabolic model of Ruminococcus champanellensis 18P13 = JCM 17042. It holds 3 reactions and 2 genes.

- dUTP + H2O -> dUMP + diphosphate + H+ in the system. dUTP diphosphatase;dUTP pyrophosphohydrolase;deoxyuridine 5'-triphosphate nucleotidohydrolase;deoxyuridine triphosphatase (EC 3.6.1.23, 3.6.1.9), encoded by dut [WP_015557730.1].
- ATP + dTDP -> ADP + dTTP in the system. dTDP kinase (EC 2.7.4.6), encoded by RUM_RS07235 [WP_015558494.1].
- ATP + dCDP -> ADP + dCTP in the system. dCDP kinase (EC 2.7.4.6), encoded by RUM_RS07235 [WP_015558494.1].

Genes: dut, RUM_RS07235